One subsystem of PlantCoreMetabolism v1.3.0 (NAMlab/PlantEd), a genome-scale metabolic model of an organism or community that the file does not name: 9 reactions.

reaction | equation | compartment | EC | gene rule | PMID
PYRUVATEORTHOPHOSPHATE-DIKINASE-RXN:Pyruvate,phosphate dikinase | PYRUVATE + ATP + Pi -> 1.3 PROTON + AMP + PHOSPHO-ENOL-PYRUVATE + PPI | cytoplasm | 2.7.9.1 | - | -
PEPCARBOX-RXN:Phosphoenolpyruvate carboxylase | HCO3 + 0.3 PROTON + PHOSPHO-ENOL-PYRUVATE -> OXALACETIC_ACID + Pi | cytoplasm | 4.1.1.31 | - | -
MALIC-NADP-RXN:Malate dehydrogenase (oxaloacetate decarboxylating) (NADP+) | MAL + NADP -> PYRUVATE + CARBON-DIOXIDE + NADPH | plastid | 1.1.1.40 | - | -
PYRUVATEORTHOPHOSPHATE-DIKINASE-RXN:Pyruvate,phosphate dikinase | PYRUVATE + ATP + Pi -> PHOSPHO-ENOL-PYRUVATE + 1.3 PROTON + AMP + PPI | cytoplasm | 2.7.9.1 | - | -
PEPCARBOX-RXN:Phosphoenolpyruvate carboxylase | HCO3 + 0.3 PROTON + PHOSPHO-ENOL-PYRUVATE -> OXALACETIC_ACID + Pi | cytoplasm | 4.1.1.31 | - | -
MALIC-NADP-RXN:Malate dehydrogenase (oxaloacetate decarboxylating) (NADP+) | MAL + NADP -> PYRUVATE + CARBON-DIOXIDE + NADPH | plastid | 1.1.1.40 | - | -
PYRUVATEORTHOPHOSPHATE-DIKINASE-RXN:Pyruvate,phosphate dikinase | PYRUVATE + ATP + Pi -> PHOSPHO-ENOL-PYRUVATE + 1.3 PROTON + AMP + PPI | cytoplasm | 2.7.9.1 | - | -
PEPCARBOX-RXN:Phosphoenolpyruvate carboxylase | HCO3 + 0.3 PROTON + PHOSPHO-ENOL-PYRUVATE -> OXALACETIC_ACID + Pi | cytoplasm | 4.1.1.31 | - | -
MALIC-NADP-RXN:Malate dehydrogenase (oxaloacetate decarboxylating) (NADP+) | MAL + NADP -> PYRUVATE + CARBON-DIOXIDE + NADPH | plastid | 1.1.1.40 | - | -

Subsystem: C4photosyntheticcarbonassimilationcycle